SRR9220353.asm1 (Gibbons-Lab/2021_microbiome_course_data): Purine and Pyrimidine Biosynthesis
Organism: an organism or community that the file does not name
31 reactions and 35 genes.
The model file names no subsystems; reactions are grouped by the subsystem or pathway that their identifiers have in BiGG, VMH, KEGG or MetaCyc, so a group may be only a fragment of its pathway.

1. Phosphoribosylaminoimidazole carboxylase (mutase rxn) (AIRC3), EC 5.4.99.18
   5-amino-1-(5-phospho-D-ribosyl)imidazole-4-carboxylate ⇌ 5-phosphoribosyl-5-carboxyaminoimidazole  (cytosol)
   Genes: k141_26_21

2. Aminoimidazole riboside kinase (AIRSK)
   Aminoimidazole-riboside + ATP → ADP + 5-amino-1-(5-phospho-D-ribosyl)imidazole + 3 H+  (cytosol)
   Genes: k141_80_138

3. Phosphoribosylaminoimidazole carboxylase (AIRC2), EC 6.3.4.18
   5-amino-1-(5-phospho-D-ribosyl)imidazole + ATP + Bicarbonate → 5-phosphoribosyl-5-carboxyaminoimidazole + ADP + H+ + Phosphate  (cytosol)
   Genes: k141_26_20

4. Aspartate carbamoyltransferase (ASPCT), EC 2.1.3.2
   L-Aspartate + Carbamoyl phosphate → N-Carbamoyl-L-aspartate + H+ + Phosphate  (cytosol)
   Genes: k141_145_6 or k141_23_83 or (k141_145_6 and k141_145_7)

5. Dihydroorotase (DHORTS), EC 3.5.2.3
   (S)-Dihydroorotate + H2O ⇌ N-Carbamoyl-L-aspartate + H+  (cytosol)
   Genes: k141_111_508 or k141_145_6 or k141_23_187 or k141_26_10

6. CTP synthase (glutamine) (CTPS2), EC 6.3.4.2
   ATP + L-Glutamine + H2O + UTP → ADP + CTP + L-Glutamate + 2 H+ + Phosphate  (cytosol)
   Genes: k141_80_147

7. Dihydoorotic acid dehydrogenase (quinone8) (DHORD2)
   (S)-Dihydroorotate + Ubiquinone-8 → Orotate + Ubiquinol-8  (cytosol)
   Genes: k141_111_607

8. Orotate phosphoribosyltransferase (ORPT), EC 2.4.2.10
   Orotidine 5'-phosphate + Diphosphate ⇌ Orotate + 5-Phospho-alpha-D-ribose 1-diphosphate  (cytosol)
   Genes: k141_42_126

9. Glutamine phosphoribosyldiphosphate amidotransferase (GLUPRT), EC 2.4.2.14
   L-Glutamine + H2O + 5-Phospho-alpha-D-ribose 1-diphosphate → L-Glutamate + Diphosphate + 5-Phospho-beta-D-ribosylamine  (cytosol)
   Genes: k141_66_77

10. Phosphoribosylglycinamide synthase (PRAGSr), EC 6.3.4.13
   ATP + Glycine + 5-Phospho-beta-D-ribosylamine ⇌ ADP + N1-(5-Phospho-D-ribosyl)glycinamide + H+ + Phosphate  (cytosol)
   Genes: k141_109_26

11. Phosphoribosylglycinamide formyltransferase (GARFT), EC 2.1.2.2
   10-Formyltetrahydrofolate + N1-(5-Phospho-D-ribosyl)glycinamide ⇌ N2-Formyl-N1-(5-phospho-D-ribosyl)glycinamide + H+ + 5,6,7,8-Tetrahydrofolate  (cytosol)
   Genes: k141_109_26 or k141_153_344 or k141_66_230

12. Phosphoribosylformylglycinamidine synthase (PRFGS), EC 6.3.5.3
   ATP + N2-Formyl-N1-(5-phospho-D-ribosyl)glycinamide + L-Glutamine + H2O → ADP + 2-(Formamido)-N1-(5-phospho-D-ribosyl)acetamidine + L-Glutamate + 2 H+ + Phosphate  (cytosol)
   Genes: k141_66_285

13. Phosphoribosylaminoimidazole synthase (PRAIS), EC 6.3.3.1
   ATP + 2-(Formamido)-N1-(5-phospho-D-ribosyl)acetamidine → ADP + 5-amino-1-(5-phospho-D-ribosyl)imidazole + H+ + Phosphate  (cytosol)
   Genes: k141_109_26 or k141_66_229

14. Phosphoribosylaminoimidazolecarboxamide formyltransferase (AICART), EC 2.1.2.3
   10-Formyltetrahydrofolate + 5-Amino-1-(5-Phospho-D-ribosyl)imidazole-4-carboxamide ⇌ 5-Formamido-1-(5-phospho-D-ribosyl)imidazole-4-carboxamide + 5,6,7,8-Tetrahydrofolate  (cytosol)
   Genes: k141_109_27

15. IMP cyclohydrolase (IMPC), EC 2.1.2.3, 3.5.4.10
   H2O + IMP ⇌ 5-Formamido-1-(5-phospho-D-ribosyl)imidazole-4-carboxamide  (cytosol)
   Genes: k141_109_27

16. GAR transformylase-T (GART), EC 2.1.2.-
   ATP + Formate + N1-(5-Phospho-D-ribosyl)glycinamide → ADP + N2-Formyl-N1-(5-phospho-D-ribosyl)glycinamide + H+ + Phosphate  (cytosol)
   Genes: k141_153_344 or k141_66_230

17. Dihydroorotic acid (menaquinone-8) (DHORD5)
   (S)-Dihydroorotate + Menaquinone 8 → Menaquinol 8 + Orotate  (cytosol)
   Genes: k141_111_607

18. Dihydoorotic acid dehydrogenase  irreversible (DHORDi), EC 1.3.99.11
   (S)-Dihydroorotate + O2 → Hydrogen peroxide + Orotate  (cytosol)
   Genes: k141_102_86 or k141_111_607

19. Orotidine-5'-phosphate decarboxylase (OMPDC), EC 4.1.1.23
   H+ + Orotidine 5'-phosphate → CO2 + UMP  (cytosol)
   Genes: k141_111_138

20. Phosphoribosylaminoimidazolesuccinocarboxamide synthase (PRASCSi), EC 6.3.2.6
   5-amino-1-(5-phospho-D-ribosyl)imidazole-4-carboxylate + L-Aspartate + ATP → (S)-2-[5-Amino-1-(5-phospho-D-ribosyl)imidazole-4-carboxamido]succinate + ADP + H+ + Phosphate  (cytosol)
   Genes: k141_66_217

21. Adenylosuccinate lyase (ADSL2r), EC 4.3.2.2
   (S)-2-[5-Amino-1-(5-phospho-D-ribosyl)imidazole-4-carboxamido]succinate ⇌ 5-Amino-1-(5-Phospho-D-ribosyl)imidazole-4-carboxamide + Fumarate  (cytosol)
   Genes: k141_111_440

22. Adenylsuccinate lyase (ADSL1r), EC 4.3.2.2
   N6-(1,2-Dicarboxyethyl)-AMP ⇌ AMP + Fumarate  (cytosol)
   Genes: k141_111_440

23. Fumarate dependent DHORD (DHORDfum), EC 1.3.98.1
   (S)-Dihydroorotate + Fumarate → Orotate + Succinate  (cytosol)
   Genes: k141_111_607

24. Pseudouridine kinase (PSURIK)
   ATP + Pseudouridine → ADP + H+ + Pseudouridine 5 phosphate  (cytosol)
   Genes: k141_102_68

25. YUMP synthetase (YUMPS)
   Alpha-D-Ribose 5-phosphate + Uracil ⇌ H2O + Pseudouridine 5 phosphate  (cytosol)
   Genes: k141_102_69 or k141_23_58 or k141_51_102 or (k141_102_50 and k141_111_154 and k141_80_3)

26. Adenylosuccinate synthase (ADSS), EC 6.3.4.4
   L-Aspartate + GTP + IMP → N6-(1,2-Dicarboxyethyl)-AMP + GDP + 2 H+ + Phosphate  (cytosol)
   Genes: k141_145_77

27. Guanylate kinase  GMPdATP (GK2), EC 2.7.4.8
   DATP + GMP ⇌ DADP + GDP  (cytosol)
   Genes: k141_42_131

28. GMP reductase (GMPR), EC 1.7.1.7
   GMP + 2 H+ + NADPH → IMP + NADP+ + Ammonium  (cytosol)
   Genes: k141_23_10

29. IMP dehydrogenase (IMPD), EC 1.1.1.205
   H2O + IMP + NAD+ → H+ + NADH + Xanthosine 5'-phosphate  (cytosol)
   Genes: k141_66_239

30. GMP synthase (GMPS), EC 6.3.5.2
   ATP + Ammonium + Xanthosine 5'-phosphate → AMP + GMP + 2 H+ + Diphosphate  (cytosol)
   Genes: k141_66_238

31. GMP synthase (GMPS2), EC 6.3.5.2
   ATP + L-Glutamine + H2O + Xanthosine 5'-phosphate → AMP + L-Glutamate + GMP + 2 H+ + Diphosphate  (cytosol)
   Genes: k141_66_238